Glycine, serine and threonine metabolism in Limosilactobacillus reuteri subsp. reuteri JCM 1112 = DSM 20016
Subsystem of KBase model GCF_000016825.1, a genome-scale metabolic model of Limosilactobacillus reuteri subsp. reuteri JCM 1112 = DSM 20016. It holds 10 reactions and 8 genes.
The model file names no subsystems; reactions are grouped by the subsystem or pathway that their identifiers have in BiGG, VMH, KEGG or MetaCyc, so a group may be only a fragment of its pathway.

1. ATP:L-aspartate 4-phosphotransferase (rxn00337_c0), EC 2.7.2.4
   ATP + L-Aspartate <-> ADP + 4-Phospho-L-aspartate  (cytosol)
   Genes: LREU_RS03310

2. L-Aspartate-4-semialdehyde:NADP+ oxidoreductase (phosphorylating) (rxn01643_c0), EC 1.2.1.11
   NADPH + H+ + 4-Phospho-L-aspartate -> NADP + Phosphate + L-Aspartate4-semialdehyde  (cytosol)
   Genes: LREU_RS03345

3. ATP:(R)-glycerate 3-phosphotransferase (rxn01102_c0), EC 2.7.1.31
   ATP + Glycerate <-> ADP + H+ + 3-Phosphoglycerate  (cytosol)
   Genes: LREU_RS03365

4. L-cystathionine cysteine-lyase (deaminating; 2-oxobutanoate-forming) (rxn00742_c0), EC 4.4.1.1
   H2O + Cystathionine <-> NH3 + L-Cysteine + 2-Oxobutyrate  (cytosol)
   Genes: LREU_RS01540

5. L-threonine acetaldehyde-lyase (glycine-forming) (rxn00541_c0), EC 4.1.2.5
   Glycine + Acetaldehyde -> L-Threonine  (cytosol)

6. L-serine ammonia-lyase (rxn00165_c0), EC 4.2.1.13, 4.3.1.17, 4.3.1.19
   L-Serine -> NH3 + Pyruvate  (cytosol)
   Genes: LREU_RS05640 and LREU_RS05645

7. dihydrolipoylprotein:NAD+ oxidoreductase (rxn06493_c0), EC 1.8.1.4
   NAD + Dihydrolipolprotein <-> NADH + H+ + Lipoylprotein  (cytosol)
   Genes: LREU_RS02485 or LREU_RS02485

8. 5,10-Methylenetetrahydrofolate:glycine hydroxymethyltransferase (rxn00692_c0), EC 2.1.2.1
   H2O + Glycine + 5-10-Methylenetetrahydrofolate <-> L-Serine + Tetrahydrofolate  (cytosol)
   Genes: LREU_RS02390

9. L-serine hydro-lyase [adding 1-C-(indol-3-yl)glycerol 3-phosphate; L-tryptophan and glyceraldehyde-3-phosphate-forming] (rxn01964_c0), EC 4.2.1.20
   L-Serine + Indoleglycerol phosphate -> H2O + L-Tryptophan + Glyceraldehyde3-phosphate  (cytosol)

10. S-aminomethyldihydrolipoylprotein:(6S)-tetrahydrofolate aminomethyltransferase (ammonia-forming) (rxn06600_c0), EC 2.1.2.10
   Tetrahydrofolate + S-Aminomethyldihydrolipoylprotein -> NH3 + 5-10-Methylenetetrahydrofolate + Dihydrolipolprotein  (cytosol)
   Genes: LREU_RS02485

Genes: LREU_RS05640, LREU_RS05645, LREU_RS02485, LREU_RS03310, LREU_RS03365, LREU_RS02390, LREU_RS03345, LREU_RS01540